One subsystem of Lactobacillus gasseri strain AL3 (Tjmoutinho/Lactobacillus), a genome-scale metabolic model of Lactobacillus gasseri: 7 reactions and 9 genes.
The model file names no subsystems; reactions are grouped by the subsystem or pathway that their identifiers have in BiGG, VMH, KEGG or MetaCyc, so a group may be only a fragment of its pathway.

reaction | equation | compartment | EC | gene rule | PMID
(R)-Lactate:ferricytochrome-c 2-oxidoreductase | 2 Cytochrome c3+ + D-Lactate <=> Pyruvate + 2 H+ + 2 Cytochrome c2+ | cytosol | 1.1.2.4 | 1596__SBML_DOT3SBML_DOT__peg_._1238 | -
Pyruvate:oxygen 2-oxidoreductase (phosphorylating) | O2 + Phosphate + Pyruvate + H+ => CO2 + H2O2 + Acetylphosphate | cytosol | 1.2.3.3 | 1596__SBML_DOT3SBML_DOT__peg_._1181 | -
(R)-Lactate:NAD+ oxidoreductase | NAD + D-Lactate <=> NADH + Pyruvate + H+ | cytosol | 1.1.1.28 | 1596__SBML_DOT3SBML_DOT__peg_._1238 or 1596__SBML_DOT3SBML_DOT__peg_._1238 | -
(S)-Lactate:ferricytochrome-c 2-oxidoreductase | 2 Cytochrome c3+ + L-Lactate <=> Pyruvate + 2 H+ + 2 Cytochrome c2+ | cytosol | 1.1.2.3 | 1596__SBML_DOT3SBML_DOT__peg_._1142 or 1596__SBML_DOT3SBML_DOT__peg_._1475 or 1596__SBML_DOT3SBML_DOT__peg_._31 or 1596__SBML_DOT3SBML_DOT__peg_._773 | -
phosphate:oxaloacetate carboxy-lyase (adding phosphate;phosphoenolpyruvate-forming) | Phosphate + Oxaloacetate + H+ <=> H2O + CO2 + Phosphoenolpyruvate | cytosol | 4.1.1.31 | 1596__SBML_DOT3SBML_DOT__peg_._718 | -
oxaloacetate carboxy-lyase (pyruvate-forming) | Oxaloacetate + H+ => CO2 + Pyruvate | cytosol | 1.1.1.38, 1.1.1.40, 4.1.1.112 | 1596__SBML_DOT3SBML_DOT__peg_._632 | -
(S)-lactate acetaldehyde-lyase (formate-forming) | L-Lactate <=> Formate + Acetaldehyde | cytosol | 4.1.2.36 | 1596__SBML_DOT3SBML_DOT__peg_._117 | -

Subsystem: Pyruvate metabolism